Microbial metabolism in diverse environments - Nonomuraea phyllanthi (part 1 of 3)
KEGG pathway now01120
Organism: Nonomuraea phyllanthi (Prokaryotes > Bacteria > Actinomycetota > Nonomuraea)
Derived from the reference map by orthology, which does not show that the pathway is active here.
Class: Pathway map

## Pentose phosphate pathway (Pentose phosphate cycle) (module M00004, complete in this genome)
1. beta-D-Glucose 6-phosphate <=> D-Glucono-1,5-lactone 6-phosphate. beta-D-Glucose 6-phosphate + NADP+ <=> D-Glucono-1,5-lactone 6-phosphate + NADPH + H+ (R02736, EC 1.1.1.363, 1.1.1.49). Catalysed by glucose-6-phosphate 1-dehydrogenase: zwf (GBF35_20130), zwf (GBF35_21130), GBF35_24770, GBF35_33005. Alternatively: beta-D-Glucose 6-phosphate + NAD+ <=> D-Glucono-1,5-lactone 6-phosphate + NADH + H+ (R10907, EC 1.1.1.363). Catalysed by glucose-6-phosphate 1-dehydrogenase: zwf, GBF35_24770, GBF35_33005.
2. D-Glucono-1,5-lactone 6-phosphate <=> 6-Phospho-D-gluconate. D-Glucono-1,5-lactone 6-phosphate + H2O <=> 6-Phospho-D-gluconate (R02035, EC 3.1.1.31). Catalysed by 6-phosphogluconolactonase: pgl (GBF35_33015); 6-phosphogluconolactonase: GBF35_17820.
3. 6-Phospho-D-gluconate <=> D-Ribulose 5-phosphate. 6-Phospho-D-gluconate + NADP+ <=> D-Ribulose 5-phosphate + CO2 + NADPH + H+ (R01528, EC 1.1.1.44). Catalysed by 6-phosphogluconate dehydrogenase: gnd (GBF35_00015), gndA (GBF35_21475), gnd (GBF35_28095). Alternatively: 6-Phospho-D-gluconate + NAD+ <=> D-Ribulose 5-phosphate + CO2 + NADH + H+ (R10221, EC 1.1.1.343). Catalysed by 6-phosphogluconate dehydrogenase: gnd, gndA.
4. D-Ribulose 5-phosphate <=> D-Xylulose 5-phosphate (R01529, EC 5.1.3.1). Catalysed by ribulose-phosphate 3-epimerase: rpe (GBF35_18165).
5. From the product of step 3: D-Ribulose 5-phosphate <=> D-Ribose 5-phosphate. D-Ribose 5-phosphate <=> D-Ribulose 5-phosphate (R01056, EC 5.3.1.6). Catalysed by ribose 5-phosphate isomerase B: GBF35_39230, GBF35_41285.
6. D-Ribose 5-phosphate + D-Xylulose 5-phosphate <=> Sedoheptulose 7-phosphate + D-Glyceraldehyde 3-phosphate. Sedoheptulose 7-phosphate + D-Glyceraldehyde 3-phosphate <=> D-Ribose 5-phosphate + D-Xylulose 5-phosphate (R01641, EC 2.2.1.1). Catalysed by transketolase: GBF35_12910, GBF35_12915, GBF35_32990, GBF35_42015.
7. Sedoheptulose 7-phosphate + D-Glyceraldehyde 3-phosphate <=> D-Erythrose 4-phosphate + D-Fructose 6-phosphate (R08575, EC 2.2.1.2). Catalysed by transaldolase: tal (GBF35_32995).
8. D-Erythrose 4-phosphate + D-Xylulose 5-phosphate <=> D-Fructose 6-phosphate + D-Glyceraldehyde 3-phosphate. D-Fructose 6-phosphate + D-Glyceraldehyde 3-phosphate <=> D-Erythrose 4-phosphate + D-Xylulose 5-phosphate (R01067, EC 2.2.1.1). Catalysed by transketolase: GBF35_12910, GBF35_12915, GBF35_32990, GBF35_42015.
9. D-Fructose 6-phosphate <=> alpha-D-Glucose 6-phosphate. alpha-D-Glucose 6-phosphate <=> D-Fructose 6-phosphate (R13199, EC 5.3.1.9). Catalysed by glucose-6-phosphate isomerase: GBF35_21125, GBF35_33000; glucose/mannose-6-phosphate isomerase: GBF35_06670.
10. alpha-D-Glucose 6-phosphate <=> beta-D-Glucose 6-phosphate (R02739, EC 5.3.1.9). Catalysed by glucose-6-phosphate isomerase: GBF35_21125, GBF35_33000; glucose/mannose-6-phosphate isomerase: GBF35_06670.

## Formaldehyde assimilation, ribulose monophosphate pathway (module M00345, complete in this genome)
1. D-Ribulose 5-phosphate + Formaldehyde <=> D-arabino-Hex-3-ulose 6-phosphate (R05338, EC 4.1.2.43). Catalysed by 3-hexulose-6-phosphate synthase: GBF35_26640.
2. D-arabino-Hex-3-ulose 6-phosphate <=> D-Fructose 6-phosphate (R05339, EC 5.3.1.27). Catalysed by 6-phospho-3-hexuloisomerase: GBF35_26635.
3. D-Fructose 6-phosphate <=> D-Fructose 1,6-bisphosphate. ATP + D-Fructose 6-phosphate <=> ADP + D-Fructose 1,6-bisphosphate (R00756, EC 2.7.1.11). Catalysed by ATP-dependent phosphofructokinase / diphosphate-dependent phosphofructokinase: GBF35_17845.
4. D-Fructose 1,6-bisphosphate <=> D-Glyceraldehyde 3-phosphate. D-Fructose 1,6-bisphosphate <=> Glycerone phosphate + D-Glyceraldehyde 3-phosphate (R01068, EC 4.1.2.13). Catalysed by fructose-bisphosphate aldolase, class II: fbaA (GBF35_01520), GBF35_05075.

## Entner-Doudoroff pathway, glucose-6P => glyceraldehyde-3P + pyruvate (module M00008, complete in this genome)
1. beta-D-Glucose 6-phosphate <=> D-Glucono-1,5-lactone 6-phosphate. Reaction R02736 (zwf, GBF35_24770, GBF35_33005), as in step 1 of module M00004.
2. D-Glucono-1,5-lactone 6-phosphate <=> 6-Phospho-D-gluconate. Reaction R02035 (pgl, GBF35_17820), as in step 2 of module M00004.
3. 6-Phospho-D-gluconate <=> 2-Dehydro-3-deoxy-6-phospho-D-gluconate. 6-Phospho-D-gluconate <=> 2-Dehydro-3-deoxy-6-phospho-D-gluconate + H2O (R02036, EC 4.2.1.12). Catalysed by phosphogluconate dehydratase: GBF35_20125.
4. 2-Dehydro-3-deoxy-6-phospho-D-gluconate <=> D-Glyceraldehyde 3-phosphate + Pyruvate (R05605, EC 4.1.2.14). Catalysed by 2-dehydro-3-deoxyphosphogluconate aldolase / (4S)-4-hydroxy-2-oxoglutarate aldolase: eda (GBF35_15235), eda (GBF35_20045), eda (GBF35_20115).

## Dissimilatory nitrate reduction, nitrate => ammonia (module M00530, complete in this genome)
1. Nitrate <=> Nitrite. Nitrite + Acceptor + H2O <=> Nitrate + Reduced acceptor (R00798, EC 1.7.99.-). Catalysed by assimilatory nitrate reductase electron transfer subunit: GBF35_37880; nitrate reductase / nitrite oxidoreductase, alpha subunit: GBF35_29965, GBF35_48565; nitrate reductase / nitrite oxidoreductase, beta subunit: narH (GBF35_29960), narH (GBF35_48570); assimilatory nitrate reductase catalytic subunit: GBF35_37885; nitrate reductase gamma subunit: narI (GBF35_29950), narI (GBF35_48580). Alternatively: Nitrate + Hydroquinone <=> Nitrite + Quinone + H2O (R09497, EC 1.7.5.1). Catalysed by nitrate reductase / nitrite oxidoreductase, alpha subunit: GBF35_29965, GBF35_48565; nitrate reductase / nitrite oxidoreductase, beta subunit: narH; nitrate reductase gamma subunit: narI.
2. Nitrite <=> Ammonia. Ammonia + 3 NAD+ + 2 H2O <=> Nitrite + 3 NADH + 3 H+ (R00787, EC 1.7.1.15). Catalysed by nitrite reductase (NADH) large subunit: nirB (GBF35_37875); nitrite reductase (NADH) small subunit: nirD (GBF35_37870).

## Phosphate acetyltransferase-acetate kinase pathway, acetyl-CoA => acetate (module M00579, complete in this genome)
1. Acetyl-CoA <=> Acetyl phosphate. Acetyl-CoA + Orthophosphate <=> CoA + Acetyl phosphate (R00230, EC 2.3.1.8). Catalysed by phosphate acetyltransferase: GBF35_22400.
2. Acetyl phosphate <=> Acetate. ATP + Acetate <=> ADP + Acetyl phosphate (R00315, EC 2.7.2.1). Catalysed by acetate kinase: GBF35_20555, GBF35_22395.

## CAM (Crassulacean acid metabolism), dark (module M00168, complete in this genome)
1. Phosphoenolpyruvate + CO2 <=> Oxaloacetate. Orthophosphate + Oxaloacetate <=> H2O + Phosphoenolpyruvate + CO2 (R00345, EC 4.1.1.31). Catalysed by phosphoenolpyruvate carboxylase: GBF35_06300.
2. Oxaloacetate <=> (S)-Malate. (S)-Malate + NAD+ <=> Oxaloacetate + NADH + H+ (R00342, EC 1.1.1.37). Catalysed by malate dehydrogenase: GBF35_05660.

## Reductive citrate cycle (Arnon-Buchanan cycle) (module M00173, partly present)
1. Acetyl-CoA <=> Pyruvate. 2 Reduced ferredoxin + Acetyl-CoA + CO2 + 2 H+ <=> 2 Oxidized ferredoxin + Pyruvate + CoA (R01196, EC 1.2.7.11). Catalysed by 2-oxoglutarate/2-oxoacid ferredoxin oxidoreductase subunit alpha: GBF35_02850; 2-oxoglutarate/2-oxoacid ferredoxin oxidoreductase subunit beta: GBF35_02845.
2. Pyruvate <=> Phosphoenolpyruvate. ATP + Pyruvate + H2O <=> AMP + Phosphoenolpyruvate + Orthophosphate (R00199, EC 2.7.9.2). Catalysed by pyruvate, water dikinase: GBF35_25460. Alternatively: ATP + Pyruvate + Orthophosphate <=> AMP + Phosphoenolpyruvate + Diphosphate (R00206, EC 2.7.9.1). Catalysed by pyruvate, orthophosphate dikinase: ppdK (GBF35_11980).
3. Phosphoenolpyruvate <=> Oxaloacetate. Reaction R00345 (GBF35_06300), as in step 1 of module M00168.
4. Oxaloacetate <=> (S)-Malate. Reaction R00342 (GBF35_05660), as in step 2 of module M00168.
5. (S)-Malate <=> Fumarate. (S)-Malate <=> Fumarate + H2O (R01082, EC 4.2.1.2). Catalysed by fumarate hydratase, class II: GBF35_44795.
6. Fumarate <=> Succinate. Quinone + Succinate <=> Hydroquinone + Fumarate (R02164, EC 1.3.5.1). Catalysed by succinate dehydrogenase flavoprotein subunit: GBF35_14300, sdhA (GBF35_44555), GBF35_44590; succinate dehydrogenase iron-sulfur subunit: GBF35_44550, GBF35_44595; succinate dehydrogenase cytochrome b subunit: GBF35_44560; succinate dehydrogenase flavoprotein subunit: frdA (GBF35_35555); succinate dehydrogenase iron-sulfur subunit: sdhB (GBF35_35550); succinate dehydrogenase subunit C: GBF35_35545; succinate dehydrogenase subunit D: GBF35_35540.
7. Succinate <=> Succinyl-CoA. ATP + Succinate + CoA <=> ADP + Orthophosphate + Succinyl-CoA (R00405, EC 6.2.1.5). Catalysed by succinyl-CoA synthetase alpha subunit: sucD (GBF35_05480), sucD (GBF35_11935); succinyl-CoA synthetase beta subunit: sucC (GBF35_05485), sucC (GBF35_11930).
8. Succinyl-CoA <=> 2-Oxoglutarate. 2 Reduced ferredoxin + Succinyl-CoA + CO2 + 2 H+ <=> 2 Oxidized ferredoxin + 2-Oxoglutarate + CoA (R01197, EC 1.2.7.11, 1.2.7.3). Catalysed by 2-oxoglutarate/2-oxoacid ferredoxin oxidoreductase subunit alpha: GBF35_02850; 2-oxoglutarate/2-oxoacid ferredoxin oxidoreductase subunit beta: GBF35_02845.
9. 2-Oxoglutarate <=> Isocitrate. Isocitrate + NADP+ <=> 2-Oxoglutarate + CO2 + NADPH + H+ (R00267, EC 1.1.1.42). Catalysed by isocitrate dehydrogenase: GBF35_05625.
10. Isocitrate <=> cis-Aconitate. Isocitrate <=> cis-Aconitate + H2O (R01900, EC 4.2.1.3). Catalysed by aconitate hydratase A / 2-methylisocitrate dehydratase: acnA (GBF35_37035).
11. cis-Aconitate <=> Citrate. Citrate <=> cis-Aconitate + H2O (R01325, EC 4.2.1.3). Catalysed by aconitate hydratase A / 2-methylisocitrate dehydratase: acnA.
12. Citrate <=> (3S)-Citryl-CoA. Reaction R01322. No gene is listed for this step.
13. (3S)-Citryl-CoA <=> Oxaloacetate + Acetyl-CoA. Reaction R00354. No gene is listed for this step.

## Reductive pentose phosphate cycle (Calvin cycle) (module M00165, partly present)
1. CO2 + D-Ribulose 1,5-bisphosphate <=> 3-Phospho-D-glycerate. Reaction R00024. No gene is listed for this step.
2. 3-Phospho-D-glycerate <=> 3-Phospho-D-glyceroyl phosphate. ATP + 3-Phospho-D-glycerate <=> ADP + 3-Phospho-D-glyceroyl phosphate (R01512, EC 2.7.2.3). Catalysed by phosphoglycerate kinase: pgk (GBF35_33110).
3. 3-Phospho-D-glyceroyl phosphate <=> D-Glyceraldehyde 3-phosphate. D-Glyceraldehyde 3-phosphate + Orthophosphate + NAD+ <=> 3-Phospho-D-glyceroyl phosphate + NADH + H+ (R01061, EC 1.2.1.12). Catalysed by glyceraldehyde 3-phosphate dehydrogenase (phosphorylating): gap (GBF35_22460), gap (GBF35_33115).
4. D-Glyceraldehyde 3-phosphate <=> Glycerone phosphate (R01015, EC 5.3.1.1). Catalysed by triosephosphate isomerase (TIM): GBF35_33105.
5. D-Glyceraldehyde 3-phosphate + Glycerone phosphate <=> D-Fructose 1,6-bisphosphate. Reaction R01068 (fbaA, GBF35_05075), as in step 4 of module M00345.
6. D-Fructose 1,6-bisphosphate <=> D-Fructose 6-phosphate. D-Fructose 1,6-bisphosphate + H2O <=> D-Fructose 6-phosphate + Orthophosphate (R00762, EC 3.1.3.11). Catalysed by fructose-1,6-bisphosphatase II: glpX (GBF35_44710).
7. D-Fructose 6-phosphate + D-Glyceraldehyde 3-phosphate <=> D-Erythrose 4-phosphate + D-Xylulose 5-phosphate. Reaction R01067 (GBF35_12910, GBF35_12915, GBF35_32990, GBF35_42015), as in step 8 of module M00004.
8. D-Erythrose 4-phosphate + Glycerone phosphate <=> Sedoheptulose 1,7-bisphosphate. Sedoheptulose 1,7-bisphosphate <=> Glycerone phosphate + D-Erythrose 4-phosphate (R01829, EC 4.1.2.13). Catalysed by fructose-bisphosphate aldolase, class II: fbaA, GBF35_05075.
9. From the product of step 7: D-Erythrose 4-phosphate + D-Fructose 6-phosphate <=> Sedoheptulose 7-phosphate + D-Glyceraldehyde 3-phosphate. Reaction R08575 (tal), as in step 7 of module M00004.
10. From the product of step 8: Sedoheptulose 1,7-bisphosphate <=> Sedoheptulose 7-phosphate. Reaction R01845. No gene is listed for this step.
11. Sedoheptulose 7-phosphate + D-Glyceraldehyde 3-phosphate <=> D-Ribose 5-phosphate + D-Xylulose 5-phosphate. Reaction R01641 (GBF35_12910, GBF35_12915, GBF35_32990, GBF35_42015), as in step 6 of module M00004.
12. D-Ribose 5-phosphate <=> D-Ribulose 5-phosphate. Reaction R01056 (GBF35_39230, GBF35_41285), as in step 5 of module M00004.
13. From the product of step 11: D-Xylulose 5-phosphate <=> D-Ribulose 5-phosphate. Reaction R01529 (rpe), as in step 4 of module M00004.
14. D-Ribulose 5-phosphate <=> D-Ribulose 1,5-bisphosphate. Reaction R01523. No gene is listed for this step.

## Formaldehyde assimilation, serine pathway (module M00346, partly present)
1. Glycine <=> L-Serine. 5,10-Methylenetetrahydrofolate + Glycine + H2O <=> Tetrahydrofolate + L-Serine (R00945, EC 2.1.2.1). Catalysed by glycine hydroxymethyltransferase: GBF35_08605, GBF35_36635.
2. L-Serine <=> Hydroxypyruvate. L-Serine + Glyoxylate <=> Hydroxypyruvate + Glycine (R00588, EC 2.6.1.45). Catalysed by alanine-glyoxylate transaminase / serine-glyoxylate transaminase / serine-pyruvate transaminase: GBF35_20670.
3. Hydroxypyruvate <=> D-Glycerate. Reaction R01388. No gene is listed for this step.
4. D-Glycerate <=> 2-Phospho-D-glycerate. D-Glycerate + ATP <=> 2-Phospho-D-glycerate + ADP (R08572, EC 2.7.1.165). Catalysed by glycerate 2-kinase: GBF35_17905.
5. 2-Phospho-D-glycerate <=> Phosphoenolpyruvate. 2-Phospho-D-glycerate <=> Phosphoenolpyruvate + H2O (R00658, EC 4.2.1.11). Catalysed by enolase 1/2/3: GBF35_45125, GBF35_48850.
6. Phosphoenolpyruvate <=> Oxaloacetate. Reaction R00345 (GBF35_06300), as in step 1 of module M00168.
7. Oxaloacetate <=> (S)-Malate. Reaction R00342 (GBF35_05660), as in step 2 of module M00168.
8. (S)-Malate <=> L-Malyl-CoA. Reaction R01256. No gene is listed for this step.
9. L-Malyl-CoA <=> Glyoxylate. Reaction R00473. No gene is listed for this step.
10. Glyoxylate <=> Glycine. Reaction R00588 (GBF35_20670), as in step 2 of module M00346.

## F420 biosynthesis, archaea (module M00378, partly present)
1. 5-Amino-6-(1-D-ribitylamino)uracil <=> 5-Amino-5-(4-hydroxybenzyl)-6-(D-ribitylimino)-5,6-dihydrouracil. 5-Amino-6-(1-D-ribitylamino)uracil + L-Tyrosine + S-Adenosyl-L-methionine <=> 5-Amino-5-(4-hydroxybenzyl)-6-(D-ribitylimino)-5,6-dihydrouracil + Iminoglycine + L-Methionine + 5'-Deoxyadenosine (R12161, EC 2.5.1.147). Catalysed by FO synthase: GBF35_06580.
2. 5-Amino-5-(4-hydroxybenzyl)-6-(D-ribitylimino)-5,6-dihydrouracil <=> 7,8-Didemethyl-8-hydroxy-5-deazariboflavin. 5-Amino-5-(4-hydroxybenzyl)-6-(D-ribitylimino)-5,6-dihydrouracil + S-Adenosyl-L-methionine <=> 7,8-Didemethyl-8-hydroxy-5-deazariboflavin + Ammonia + L-Methionine + 5'-Deoxyadenosine (R12162, EC 4.3.1.32). Catalysed by FO synthase: GBF35_06580.
3. New starting compound: (2S)-2-Phospholactate <=> (2S)-Lactyl-2-diphospho-5'-guanosine. (2S)-2-Phospholactate + GTP <=> (2S)-Lactyl-2-diphospho-5'-guanosine + Diphosphate (R09397, EC 2.7.7.68). Catalysed by 2-phospho-L-lactate/phosphoenolpyruvate guanylyltransferase: cofC (GBF35_42515).
4. (2S)-Lactyl-2-diphospho-5'-guanosine + 7,8-Didemethyl-8-hydroxy-5-deazariboflavin <=> Coenzyme F420-0. 7,8-Didemethyl-8-hydroxy-5-deazariboflavin + (2S)-Lactyl-2-diphospho-5'-guanosine <=> Coenzyme F420-0 + GMP (R09398, EC 2.7.8.28). Catalysed by LPPG:FO 2-phospho-L-lactate transferase: GBF35_06600.
5. Coenzyme F420-0 <=> Coenzyme F420-1. Coenzyme F420-0 + GTP + L-Glutamate <=> Coenzyme F420-1 + GDP + Orthophosphate (R09399, EC 6.3.2.31). Catalysed by dehydro coenzyme F420 reductase / coenzyme F420-0:L-glutamate ligase / coenzyme F420-1:gamma-L-glutamate ligase: GBF35_06595.
6. Coenzyme F420-1 <=> Coenzyme F420. Coenzyme F420-1 + GTP + L-Glutamate <=> Coenzyme F420 + GDP + Orthophosphate (R09400, EC 6.3.2.34). Catalysed by dehydro coenzyme F420 reductase / coenzyme F420-0:L-glutamate ligase / coenzyme F420-1:gamma-L-glutamate ligase: GBF35_06595.

## Xylene degradation, xylene => methylbenzoate (module M00537, partly present)
1. p-Xylene <=> 4-Methylbenzyl alcohol. Reaction R05288. No gene is listed for this step.
2. 4-Methylbenzyl alcohol <=> p-Tolualdehyde. 4-Methylbenzyl alcohol + NAD+ <=> p-Tolualdehyde + NADH + H+ (R05282, EC 1.1.1.90). Catalysed by aryl-alcohol dehydrogenase: GBF35_17280.
3. p-Tolualdehyde <=> Toluate. p-Tolualdehyde + NADP+ + H2O <=> Toluate + NADPH + H+ (R05289, EC 1.2.1.28). Catalysed by benzaldehyde dehydrogenase (NAD): GBF35_05560.
4. New starting compound: o-Xylene <=> 2-Methylbenzyl alcohol. Reaction R05442. No gene is listed for this step.
5. 2-Methylbenzyl alcohol <=> 2-Methylbenzaldehyde. 2-Methylbenzyl alcohol + NAD+ <=> 2-Methylbenzaldehyde + NADH + H+ (R05348, EC 1.1.1.90). Catalysed by aryl-alcohol dehydrogenase: GBF35_17280.
6. 2-Methylbenzaldehyde <=> o-Toluate. 2-Methylbenzaldehyde + NADP+ + H2O <=> o-Toluate + NADPH + H+ (R05663, EC 1.2.1.28). Catalysed by benzaldehyde dehydrogenase (NAD): GBF35_05560.
7. New starting compound: m-Xylene <=> 3-Methylbenzyl alcohol. Reaction R05443. No gene is listed for this step.
8. 3-Methylbenzyl alcohol <=> 3-Methylbenzaldehyde. 3-Methylbenzyl alcohol + NAD+ <=> 3-Methylbenzaldehyde + NADH + H+ (R05347, EC 1.1.1.90). Catalysed by aryl-alcohol dehydrogenase: GBF35_17280.
9. 3-Methylbenzaldehyde <=> m-Methylbenzoate. 3-Methylbenzaldehyde + NADP+ + H2O <=> m-Methylbenzoate + NADPH + H+ (R05664, EC 1.2.1.28). Catalysed by benzaldehyde dehydrogenase (NAD): GBF35_05560.

## Phenylacetate degradation, phenylaxetate => acetyl-CoA/succinyl-CoA (module M00878, partly present)
1. Phenylacetic acid <=> Phenylacetyl-CoA. ATP + Phenylacetic acid + CoA <=> AMP + Diphosphate + Phenylacetyl-CoA (R02539, EC 6.2.1.30). Catalysed by phenylacetate-CoA ligase: paaF (GBF35_37305).
2. Phenylacetyl-CoA <=> 2-(1,2-Epoxy-1,2-dihydrophenyl)acetyl-CoA. Reaction R09838. No gene is listed for this step.
3. 2-(1,2-Epoxy-1,2-dihydrophenyl)acetyl-CoA <=> 2-Oxepin-2(3H)-ylideneacetyl-CoA (R09837, EC 5.3.3.18). Catalysed by 2-(1,2-epoxy-1,2-dihydrophenyl)acetyl-CoA isomerase: GBF35_44320.
4. 2-Oxepin-2(3H)-ylideneacetyl-CoA <=> 3-Oxo-5,6-dehydrosuberyl-CoA semialdehyde. Reaction R09836. No gene is listed for this step.
5. 3-Oxo-5,6-dehydrosuberyl-CoA semialdehyde <=> 3-Oxo-5,6-dehydrosuberyl-CoA. Reaction R09820. No gene is listed for this step.
6. 3-Oxo-5,6-dehydrosuberyl-CoA <=> 5-Carboxy-2-pentenoyl-CoA. 3-Oxo-5,6-dehydrosuberyl-CoA + CoA <=> 5-Carboxy-2-pentenoyl-CoA + Acetyl-CoA (R09839, EC 2.3.1.223). Catalysed by 2-(1,2-epoxy-1,2-dihydrophenyl)acetyl-CoA isomerase: GBF35_44320.
7. 5-Carboxy-2-pentenoyl-CoA <=> (3S)-3-Hydroxyadipyl-CoA. 5-Carboxy-2-pentenoyl-CoA + H2O <=> (3S)-3-Hydroxyadipyl-CoA (R06942, EC 4.2.1.17). Catalysed by enoyl-CoA hydratase: GBF35_43060.
8. (3S)-3-Hydroxyadipyl-CoA <=> 3-Oxoadipyl-CoA. (3S)-3-Hydroxyadipyl-CoA + NAD+ <=> 3-Oxoadipyl-CoA + NADH + H+ (R06941, EC 1.1.1.157). Catalysed by 3-hydroxybutyryl-CoA dehydrogenase: GBF35_39920.
9. 3-Oxoadipyl-CoA <=> Succinyl-CoA. Succinyl-CoA + Acetyl-CoA <=> CoA + 3-Oxoadipyl-CoA (R00829, EC 2.3.1.16). Catalysed by acetyl-CoA acyltransferase: GBF35_04570, GBF35_43235, GBF35_36935.

## Methylcitrate cycle (module M00982, partly present)
1. Oxaloacetate + Propanoyl-CoA <=> 2-Methylcitrate. 2-Methylcitrate + CoA <=> Propanoyl-CoA + Oxaloacetate + H2O (R00931, EC 2.3.3.5). Catalysed by 2-methylcitrate synthase: GBF35_05615.
2. 2-Methylcitrate <=> 2-Methyl-trans-aconitate. Reaction R11263. No gene is listed for this step.
3. 2-Methyl-trans-aconitate <=> (Z)-But-2-ene-1,2,3-tricarboxylate. Reaction R11264. No gene is listed for this step.
4. (Z)-But-2-ene-1,2,3-tricarboxylate <=> (2S,3R)-3-Hydroxybutane-1,2,3-tricarboxylate. (2S,3R)-3-Hydroxybutane-1,2,3-tricarboxylate <=> (Z)-But-2-ene-1,2,3-tricarboxylate + H2O (R04425, EC 4.2.1.99). Catalysed by aconitate hydratase A / 2-methylisocitrate dehydratase: acnA.
5. (2S,3R)-3-Hydroxybutane-1,2,3-tricarboxylate <=> Succinate. (2S,3R)-3-Hydroxybutane-1,2,3-tricarboxylate <=> Pyruvate + Succinate (R00409, EC 4.1.3.30). Catalysed by isocitrate/methylisocitrate lyase: aceA (GBF35_20300).
6. Succinate <=> Fumarate. Reaction R02164 (GBF35_14300, sdhA, GBF35_44590, GBF35_44550, GBF35_44595, GBF35_44560, frdA, sdhB, GBF35_35545, GBF35_35540), as in step 6 of module M00173.
7. Fumarate <=> (S)-Malate. Reaction R01082 (GBF35_44795), as in step 5 of module M00173.
8. (S)-Malate <=> Oxaloacetate. Reaction R00342 (GBF35_05660), as in step 2 of module M00168. Alternatively: (S)-Malate + Quinone <=> Oxaloacetate + Hydroquinone (R00361, EC 1.1.5.4). Catalysed by malate dehydrogenase (quinone): mqo (GBF35_40300).

## Assimilatory sulfate reduction, sulfate => H2S (module M00176, partly present)
1. Sulfate <=> Adenylyl sulfate. ATP + Sulfate <=> Diphosphate + Adenylyl sulfate (R00529, EC 2.7.7.4). Catalysed by sulfate adenylyltransferase subunit 1: cysN (GBF35_45215); sulfate adenylyltransferase subunit 2: cysD (GBF35_45220); sulfate adenylyltransferase: cysC (GBF35_45155).
2. Adenylyl sulfate <=> 3'-Phosphoadenylyl sulfate. Reaction R00509. No gene is listed for this step.
3. 3'-Phosphoadenylyl sulfate <=> Sulfite. Thioredoxin + 3'-Phosphoadenylyl sulfate <=> Thioredoxin disulfide + Sulfite + Adenosine 3',5'-bisphosphate (R02021, EC 1.8.4.8). Catalysed by phosphoadenosine phosphosulfate reductase: GBF35_36660.
4. Sulfite <=> Hydrogen sulfide. Hydrogen sulfide + 3 NADP+ + 3 H2O <=> Sulfite + 3 NADPH + 3 H+ (R00858, EC 1.8.1.2). Catalysed by anaerobic sulfite reductase subunit B: GBF35_15980. Alternatively: Hydrogen sulfide + 6 Oxidized ferredoxin + 3 H2O <=> Sulfite + 6 Reduced ferredoxin + 6 H+ (R00859, EC 1.8.7.1). Catalysed by sulfite reductase (ferredoxin): GBF35_36650.

## Denitrification, nitrate => nitrogen (module M00529, partly present)
1. Nitrate <=> Nitrite. Reaction R00798 (GBF35_37880, GBF35_29965, GBF35_48565, narH, GBF35_37885, narI), as in step 1 of module M00530.
2. Nitrite <=> Nitric oxide. Nitric oxide + H2O + Ferricytochrome c <=> Nitrite + Ferrocytochrome c + H+ (R00783, EC 1.7.2.1). Catalysed by nitrite reductase (NO-forming): GBF35_29935. Alternatively: Nitric oxide + H2O + Oxidized azurin <=> Nitrite + Reduced azurin + H+ (R00785, EC 1.7.2.1). Catalysed by nitrite reductase (NO-forming): GBF35_29935.
3. Nitric oxide <=> Nitrous oxide. Reaction R00294. No gene is listed for this step.
4. Nitrous oxide <=> Nitrogen. Reaction R02804. No gene is listed for this step.

## Toluene degradation, toluene => benzoate (module M00538, partly present)
1. Toluene <=> Benzyl alcohol. Reaction R02550. No gene is listed for this step.
2. Benzyl alcohol <=> Benzaldehyde. Benzyl alcohol + NAD+ <=> Benzaldehyde + NADH + H+ (R01763, EC 1.1.1.90). Catalysed by aryl-alcohol dehydrogenase: GBF35_17280.
3. Benzaldehyde <=> Benzoate. Benzaldehyde + NAD+ + H2O <=> Benzoate + NADH + H+ (R01419, EC 1.2.1.28). Catalysed by benzaldehyde dehydrogenase (NAD): GBF35_05560.

## Further reactions
* Acetyl-CoA <=> Malonyl-CoA. ATP + Acetyl-CoA + HCO3- <=> ADP + Orthophosphate + Malonyl-CoA (R00742, EC 6.4.1.2). Catalysed by acetyl-CoA carboxylase, biotin carboxylase subunit: GBF35_43790; acetyl-CoA carboxylase biotin carboxyl carrier protein: GBF35_43785; acetyl-CoA/propionyl-CoA/long-chain acyl-CoA carboxylase, biotin carboxylase, biotin carboxyl carrier protein: GBF35_06045; acetyl-CoA/propionyl-CoA carboxylase carboxyl transferase subunit: GBF35_13360, GBF35_38100, GBF35_40150.
* 3-Hydroxypropionyl-CoA <=> Propenoyl-CoA. 3-Hydroxypropionyl-CoA <=> Propenoyl-CoA + H2O (R03045, EC 4.2.1.17). Catalysed by enoyl-CoA hydratase: GBF35_43060.
* Propanoyl-CoA <=> (S)-Methylmalonyl-CoA. ATP + Propanoyl-CoA + HCO3- <=> ADP + Orthophosphate + (S)-Methylmalonyl-CoA (R01859, EC 6.4.1.3). Catalysed by acetyl-CoA/propionyl-CoA/long-chain acyl-CoA carboxylase, biotin carboxylase, biotin carboxyl carrier protein: GBF35_06045; acetyl-CoA/propionyl-CoA carboxylase carboxyl transferase subunit: GBF35_13360, GBF35_38100, GBF35_40150; propionyl-CoA/long-chain acyl-CoA carboxylase carboxyl transferase subunit: GBF35_06285; acyl-CoA carboxylase epsilon subunit: GBF35_06280.
* (S)-Methylmalonyl-CoA <=> (R)-Methylmalonyl-CoA. (R)-Methylmalonyl-CoA <=> (S)-Methylmalonyl-CoA (R02765, EC 5.1.99.1). Catalysed by methylmalonyl-CoA/ethylmalonyl-CoA epimerase: mce (GBF35_08755), GBF35_39460.
* (R)-Methylmalonyl-CoA <=> Succinyl-CoA (R00833, EC 5.4.99.2). Catalysed by methylmalonyl-CoA mutase: GBF35_19390, scpA (GBF35_19395).
* 2-Methylfumaryl-CoA <=> 3-Methylfumaryl-CoA (R09283, EC 5.4.1.3). Catalysed by 2-methylfumaryl-CoA isomerase: GBF35_13590.
* 3-Methylfumaryl-CoA <=> (3S)-Citramalyl-CoA. 3-Methylfumaryl-CoA + H2O <=> (3S)-Citramalyl-CoA (R09282, EC 4.2.1.153). Catalysed by 3-methylfumaryl-CoA hydratase: GBF35_13600.
* Crotonoyl-CoA <=> (S)-3-Hydroxybutanoyl-CoA. (S)-3-Hydroxybutanoyl-CoA <=> Crotonoyl-CoA + H2O (R03026, EC 4.2.1.17). Catalysed by enoyl-CoA hydratase: GBF35_43060.
* Acetoacetyl-CoA <=> Acetyl-CoA. 2 Acetyl-CoA <=> CoA + Acetoacetyl-CoA (R00238, EC 2.3.1.16, 2.3.1.9). Catalysed by acetyl-CoA C-acetyltransferase: GBF35_04570, GBF35_07145, GBF35_08760, GBF35_14505, GBF35_25040, GBF35_43235, GBF35_45055; acetyl-CoA acyltransferase: GBF35_04570, GBF35_43235, GBF35_36935.
* 2-Hydroxymuconate semialdehyde <=> 2-Hydroxymuconate. 2-Hydroxymuconate semialdehyde + NAD+ + H2O <=> 2-Hydroxymuconate + NADH + H+ (R02762, EC 1.2.1.85). Catalysed by aminomuconate-semialdehyde/2-hydroxymuconate-6-semialdehyde dehydrogenase: GBF35_49965.
* 2-Hydroxymuconate semialdehyde <=> 2-Hydroxy-2,4-pentadienoate. 2-Hydroxy-2,4-pentadienoate + Formate <=> 2-Hydroxymuconate semialdehyde + H2O (R02604, EC 3.7.1.9). Catalysed by 2-hydroxymuconate-semialdehyde hydrolase: GBF35_42640.
* 2-Hydroxy-2,4-pentadienoate <=> 4-Hydroxy-2-oxopentanoate. 2-Hydroxy-2,4-pentadienoate + H2O <=> 4-Hydroxy-2-oxopentanoate (R02601, EC 4.2.1.80). Catalysed by 2-keto-4-pentenoate hydratase: GBF35_49960.
* 2-Hydroxy-5-methyl-cis,cis-muconic semialdehyde <=> 2-Hydroxy-5-methyl-cis,cis-muconate. 2-Hydroxy-5-methyl-cis,cis-muconic semialdehyde + NAD+ + H2O <=> 2-Hydroxy-5-methyl-cis,cis-muconate + NADH + H+ (R05353, EC 1.2.1.85). Catalysed by aminomuconate-semialdehyde/2-hydroxymuconate-6-semialdehyde dehydrogenase: GBF35_49965.
* 2-Hydroxy-5-methyl-cis,cis-muconic semialdehyde <=> 2-Hydroxy-cis-hex-2,4-dienoate. 2-Hydroxy-5-methyl-cis,cis-muconic semialdehyde + H2O <=> Formate + 2-Hydroxy-cis-hex-2,4-dienoate (R05865, EC 3.7.1.9). Catalysed by 2-hydroxymuconate-semialdehyde hydrolase: GBF35_42640.
* (2S)-Ethylmalonyl-CoA <=> (2R)-Ethylmalonyl-CoA (R09979, EC 5.1.99.1). Catalysed by methylmalonyl-CoA/ethylmalonyl-CoA epimerase: mce, GBF35_39460.
* (2S)-Methylsuccinyl-CoA <=> 2-Methylfumaryl-CoA. (2S)-Methylsuccinyl-CoA + Electron-transferring flavoprotein <=> 2-Methylfumaryl-CoA + Reduced electron-transferring flavoprotein (R09293, EC 1.3.8.12). Catalysed by (2S)-methylsuccinyl-CoA dehydrogenase: GBF35_13605.
